# Lipoic acid metabolism - Blattabacterium sp. (Cryptocercus kyebangensis)
KEGG pathway blck00785
Organism: Blattabacterium sp. (Cryptocercus kyebangensis) (Prokaryotes > Bacteria > Bacteroidota > Blattabacterium)
The steps and any description are KEGG's general ones. This genome's genes are matched to them by orthology.
Class: Metabolism > Metabolism of cofactors and vitamins

[Pyruvate oxidation, pyruvate => acetyl-CoA (module M00307, complete in this genome)]
(1) Pyruvate + Thiamin diphosphate => 2-(alpha-Hydroxyethyl)thiamine diphosphate. Pyruvate + Thiamin diphosphate <=> 2-(alpha-Hydroxyethyl)thiamine diphosphate + CO2 (R00014, EC 1.2.4.1). Catalysed by pyruvate dehydrogenase E1 component subunit alpha: pdhA (DM815_00470); pyruvate dehydrogenase E1 component subunit beta: DM815_02210.
(2) 2-(alpha-Hydroxyethyl)thiamine diphosphate + Enzyme N6-(lipoyl)lysine <=> [Dihydrolipoyllysine-residue acetyltransferase] S-acetyldihydrolipoyllysine + Thiamin diphosphate (R03270, EC 1.2.4.1). Catalysed by pyruvate dehydrogenase E1 component subunit alpha: pdhA; pyruvate dehydrogenase E1 component subunit beta: DM815_02210.
(3) [Dihydrolipoyllysine-residue acetyltransferase] S-acetyldihydrolipoyllysine => Acetyl-CoA + Enzyme N6-(dihydrolipoyl)lysine. Acetyl-CoA + Enzyme N6-(dihydrolipoyl)lysine <=> CoA + [Dihydrolipoyllysine-residue acetyltransferase] S-acetyldihydrolipoyllysine (R02569, EC 2.3.1.12). Catalysed by pyruvate dehydrogenase E2 component (dihydrolipoyllysine-residue acetyltransferase): DM815_00465.
Alternative to steps 1-3: Pyruvate => Acetyl-CoA. Pyruvate + CoA + NAD+ <=> Acetyl-CoA + CO2 + NADH + H+ (R00209, EC 1.2.1.104). Catalysed by pyruvate dehydrogenase E1 component subunit alpha: pdhA; pyruvate dehydrogenase E1 component subunit beta: DM815_02210; dihydrolipoyl dehydrogenase: lpdA (DM815_00715), lpdA (DM815_01055); pyruvate dehydrogenase E2 component (dihydrolipoyllysine-residue acetyltransferase): DM815_00465.
(4) Enzyme N6-(dihydrolipoyl)lysine <=> Enzyme N6-(lipoyl)lysine. Enzyme N6-(dihydrolipoyl)lysine + NAD+ <=> Enzyme N6-(lipoyl)lysine + NADH + H+ (R07618, EC 1.8.1.4). Catalysed by dihydrolipoyl dehydrogenase: lpdA.

[Lipoic acid biosynthesis, plants and bacteria, octanoyl-ACP => dihydrolipoyl-E2/H (module M00881, complete in this genome)]
(1) Octanoyl-[acp] => [Lipoyl-carrier protein E2]-N6-octanoyl-L-lysine. Octanoyl-[acp] + Lipoyl-carrier protein E2 <=> [Lipoyl-carrier protein E2]-N6-octanoyl-L-lysine + Acyl-carrier protein (R12427, EC 2.3.1.181). Catalysed by lipoyl(octanoyl) transferase: DM815_01730.
(2) [Lipoyl-carrier protein E2]-N6-octanoyl-L-lysine => Enzyme N6-(dihydrolipoyl)lysine. [Lipoyl-carrier protein E2]-N6-octanoyl-L-lysine + [Fe-S] cluster scaffold protein carrying a [4Fe-4S]2+ cluster + 2 S-Adenosyl-L-methionine + 2 Reduced [2Fe-2S] ferredoxin + 8 H+ <=> Enzyme N6-(dihydrolipoyl)lysine + [Fe-S] cluster scaffold protein + 2 Hydrogen sulfide + 4 Fe2+ + 2 L-Methionine + 2 5'-Deoxyadenosine + 2 Oxidized [2Fe-2S] ferredoxin (R12423, EC 2.8.1.8). Catalysed by lipoyl synthase: lipA (DM815_02350).
(3) From the substrate of step 1: Octanoyl-[acp] => [Glycine cleavage system H]-N6-octanoyl-L-lysine. Octanoyl-[acp] + Glycine cleavage system H <=> [Glycine cleavage system H]-N6-octanoyl-L-lysine + Acyl-carrier protein (R12428, EC 2.3.1.181). Catalysed by lipoyl(octanoyl) transferase: DM815_01730.
(4) [Glycine cleavage system H]-N6-octanoyl-L-lysine => Dihydrolipoylprotein. [Glycine cleavage system H]-N6-octanoyl-L-lysine + [Fe-S] cluster scaffold protein carrying a [4Fe-4S]2+ cluster + 2 S-Adenosyl-L-methionine + 2 Reduced [2Fe-2S] ferredoxin + 8 H+ <=> Dihydrolipoylprotein + [Fe-S] cluster scaffold protein + 2 Hydrogen sulfide + 4 Fe2+ + 2 L-Methionine + 2 5'-Deoxyadenosine + 2 Oxidized [2Fe-2S] ferredoxin (R12424, EC 2.8.1.8). Catalysed by lipoyl synthase: lipA.

[Glycine cleavage system (module M00621, complete in this genome)]
(1) Glycine + Lipoylprotein <=> [Protein]-S8-aminomethyldihydrolipoyllysine + CO2 (R03425, EC 1.4.4.2). Catalysed by glycine cleavage system P protein (glycine dehydrogenase): gcvP (DM815_03055).
(2) [Protein]-S8-aminomethyldihydrolipoyllysine + Tetrahydrofolate <=> Dihydrolipoylprotein + 5,10-Methylenetetrahydrofolate + Ammonia (R04125, EC 2.1.2.10). Catalysed by glycine cleavage system T protein (aminomethyltransferase): gcvT (DM815_00920).
(3) Dihydrolipoylprotein <=> Lipoylprotein. Dihydrolipoylprotein + NAD+ <=> Lipoylprotein + NADH + H+ (R03815, EC 1.8.1.4). Catalysed by dihydrolipoyl dehydrogenase: lpdA.
(4) From the substrate of step 2: Glycine + Tetrahydrofolate => Ammonia + 5,10-Methylenetetrahydrofolate. Glycine + Tetrahydrofolate + NAD+ <=> 5,10-Methylenetetrahydrofolate + Ammonia + CO2 + NADH + H+ (R01221, EC 1.4.1.27). Catalysed by glycine cleavage system P protein (glycine dehydrogenase): gcvP; dihydrolipoyl dehydrogenase: lpdA; glycine cleavage system T protein (aminomethyltransferase): gcvT; glycine cleavage system H protein: gcvH (DM815_02065).

[Further reactions]
2-Oxoglutarate + Thiamin diphosphate => 3-Carboxy-1-hydroxypropyl-ThPP. 2-Oxoglutarate + Thiamin diphosphate <=> 3-Carboxy-1-hydroxypropyl-ThPP + CO2 (R00621, EC 1.2.4.2). Catalysed by 2-oxoglutarate dehydrogenase E1 component: DM815_02955.
3-Carboxy-1-hydroxypropyl-ThPP + Enzyme N6-(lipoyl)lysine <=> [Dihydrolipoyllysine-residue succinyltransferase] S-succinyldihydrolipoyllysine + Thiamin diphosphate (R03316, EC 1.2.4.2). Catalysed by 2-oxoglutarate dehydrogenase E1 component: DM815_02955.
[Dihydrolipoyllysine-residue succinyltransferase] S-glutaryldihydrolipoyllysine => Enzyme N6-(dihydrolipoyl)lysine + Glutaryl-CoA. Glutaryl-CoA + Enzyme N6-(dihydrolipoyl)lysine <=> CoA + [Dihydrolipoyllysine-residue succinyltransferase] S-glutaryldihydrolipoyllysine (R02571, EC 2.3.1.61). Catalysed by 2-oxoglutarate dehydrogenase E2 component (dihydrolipoamide succinyltransferase): DM815_00050, DM815_02950.
[Dihydrolipoyllysine-residue succinyltransferase] S-succinyldihydrolipoyllysine => Succinyl-CoA + Enzyme N6-(dihydrolipoyl)lysine. Succinyl-CoA + Enzyme N6-(dihydrolipoyl)lysine <=> CoA + [Dihydrolipoyllysine-residue succinyltransferase] S-succinyldihydrolipoyllysine (R02570, EC 2.3.1.61). Catalysed by 2-oxoglutarate dehydrogenase E2 component (dihydrolipoamide succinyltransferase): DM815_00050, DM815_02950.

[Modules complete in this genome]
Glycine cleavage system (M00621)
Pyruvate oxidation, pyruvate => acetyl-CoA (M00307)
Lipoic acid biosynthesis, plants and bacteria, octanoyl-ACP => dihydrolipoyl-E2/H (M00881)
